# Biosynthesis of cofactors - Zingiber officinale (ginger) (part 2 of 2)
KEGG pathway zof01240
Organism: Zingiber officinale (ginger) (Eukaryotes > Plants > Monocots > Ginger family)
The steps and any description are KEGG's general ones. This genome's genes are matched to them by orthology.

## Lipoic acid biosynthesis, plants and bacteria, octanoyl-ACP => dihydrolipoyl-E2/H (module M00881, complete in this genome)
Step 4: [Glycine cleavage system H]-N6-octanoyl-L-lysine => Dihydrolipoylprotein. [Glycine cleavage system H]-N6-octanoyl-L-lysine + [Fe-S] cluster scaffold protein carrying a [4Fe-4S]2+ cluster + 2 S-Adenosyl-L-methionine + 2 Reduced [2Fe-2S] ferredoxin + 8 H+ <=> Dihydrolipoylprotein + [Fe-S] cluster scaffold protein + 2 Hydrogen sulfide + 4 Fe2+ + 2 L-Methionine + 2 5'-Deoxyadenosine + 2 Oxidized [2Fe-2S] ferredoxin (R12424, EC 2.8.1.8). Catalysed by lipoyl synthase: 121969341, 121981295, 121985167, 121991798, 121995699, 122027433.

## Glutathione biosynthesis, glutamate => glutathione (module M00118, complete in this genome)
Step 1: L-Glutamate => gamma-L-Glutamyl-L-cysteine. ATP + L-Glutamate + L-Cysteine <=> ADP + Orthophosphate + gamma-L-Glutamyl-L-cysteine (R00894, EC 6.3.2.2). Catalysed by glutamate---cysteine ligase: 122019803, 122023656.
Step 2: gamma-L-Glutamyl-L-cysteine => Glutathione. ATP + gamma-L-Glutamyl-L-cysteine + Glycine <=> ADP + Orthophosphate + Glutathione (R00497, EC 6.3.2.3). Catalysed by glutathione synthase: 122020776, 122024469.

## Plastoquinone biosynthesis, homogentisate + solanesyl-PP => plastoquinol (module M00933, complete in this genome)
Step 1: Homogentisate + all-trans-Nonaprenyl diphosphate => 2-Methyl-6-solanyl-1,4-benzoquinol. Homogentisate + all-trans-Nonaprenyl diphosphate <=> 2-Methyl-6-solanyl-1,4-benzoquinol + Diphosphate + CO2 (R08782, EC 2.5.1.117). Catalysed by homogentisate solanesyltransferase: 121982551, 121986455.
Step 2: 2-Methyl-6-solanyl-1,4-benzoquinol => Plastoquinol-9. S-Adenosyl-L-methionine + 2-Methyl-6-solanyl-1,4-benzoquinol <=> S-Adenosyl-L-homocysteine + Plastoquinol-9 (R10709, EC 2.1.1.295). Catalysed by MPBQ/MSBQ methyltransferase: 121979469, 122011411, 122016112, 122018716, 122022487, 122037908.

## Pimeloyl-ACP biosynthesis, BioC-BioH pathway, malonyl-ACP => pimeloyl-ACP (module M00572, partly present)
Step 1: Malonyl-[acyl-carrier protein] => Malonyl-[acp] methyl ester. Reaction R09543. No gene is listed for this step.
Step 2: Malonyl-[acp] methyl ester => 3-Ketoglutaryl-[acp] methyl ester. Malonyl-[acp] methyl ester + Malonyl-[acyl-carrier protein] <=> 3-Ketoglutaryl-[acp] methyl ester + CO2 + Acyl-carrier protein (R10115, EC 2.3.1.179). Catalysed by 3-oxoacyl-[acyl-carrier-protein] synthase II: 121988417, 121997302, 122010307, 122016630, 122018560, 122020023, 122020555, 122023646, 122024655, 122025729, 122032228, 122034667.
Step 3: 3-Ketoglutaryl-[acp] methyl ester => 3-Hydroxyglutaryl-[acp] methyl ester. 3-Ketoglutaryl-[acp] methyl ester + NADPH + H+ <=> 3-Hydroxyglutaryl-[acp] methyl ester + NADP+ (R10116, EC 1.1.1.100). Catalysed by 3-oxoacyl-[acyl-carrier protein] reductase: 121989589, 121989590, 121989592, 121990685, 121990686, 121992357, 121994540, 121994541, 121995448, 121998532, 122036421, 122041929, 122046451.
Step 4: 3-Hydroxyglutaryl-[acp] methyl ester => Enoylglutaryl-[acp] methyl ester. 3-Hydroxyglutaryl-[acp] methyl ester <=> Enoylglutaryl-[acp] methyl ester + H2O (R10117, EC 4.2.1.59). Catalysed by 3-hydroxyacyl-[acyl-carrier-protein] dehydratase: 121971997, 121977020, 122055655.
Step 5: Enoylglutaryl-[acp] methyl ester => Glutaryl-[acp] methyl ester. Enoylglutaryl-[acp] methyl ester + NADPH + H+ <=> Glutaryl-[acp] methyl ester + NADP+ (R10118, EC 1.3.1.10). Catalysed by enoyl-[acyl-carrier protein] reductase I: 121972532, 121990850, 121992087, 121996022, 122022886, 122029147, 122035901, 122037120, 122043180, 122047709, 122054721.
Step 6: Glutaryl-[acp] methyl ester => 3-Ketopimeloyl-[acp] methyl ester. Glutaryl-[acp] methyl ester + Malonyl-[acyl-carrier protein] <=> 3-Ketopimeloyl-[acp] methyl ester + CO2 + Acyl-carrier protein (R10119, EC 2.3.1.179). Catalysed by 3-oxoacyl-[acyl-carrier-protein] synthase II: 121988417, 121997302, 122010307, 122016630, 122018560, 122020023, 122020555, 122023646, 122024655, 122025729, 122032228, 122034667.
Step 7: 3-Ketopimeloyl-[acp] methyl ester => 3-Hydroxypimeloyl-[acp] methyl ester. 3-Ketopimeloyl-[acp] methyl ester + NADPH + H+ <=> 3-Hydroxypimeloyl-[acp] methyl ester + NADP+ (R10120, EC 1.1.1.100). Catalysed by 3-oxoacyl-[acyl-carrier protein] reductase: 121989589, 121989590, 121989592, 121990685, 121990686, 121992357, 121994540, 121994541, 121995448, 121998532, 122036421, 122041929, 122046451.
Step 8: 3-Hydroxypimeloyl-[acp] methyl ester => Enoylpimeloyl-[acp] methyl ester. 3-Hydroxypimeloyl-[acp] methyl ester <=> Enoylpimeloyl-[acp] methyl ester + H2O (R10121, EC 4.2.1.59). Catalysed by 3-hydroxyacyl-[acyl-carrier-protein] dehydratase: 121971997, 121977020, 122055655.
Step 9: Enoylpimeloyl-[acp] methyl ester => Pimeloyl-[acyl-carrier protein] methyl ester. Enoylpimeloyl-[acp] methyl ester + NADPH + H+ <=> Pimeloyl-[acyl-carrier protein] methyl ester + NADP+ (R10122, EC 1.3.1.10). Catalysed by enoyl-[acyl-carrier protein] reductase I: 121972532, 121990850, 121992087, 121996022, 122022886, 122029147, 122035901, 122037120, 122043180, 122047709, 122054721.
Step 10: Pimeloyl-[acyl-carrier protein] methyl ester => Pimeloyl-[acyl-carrier protein]. Reaction R09725. No gene is listed for this step.

## Heme biosynthesis, bacteria, glutamyl-tRNA => coproporphyrin III => heme (module M00926, partly present)
Step 1: L-Glutamyl-tRNA(Glu) => (S)-4-Amino-5-oxopentanoate. Reaction R04109 (121967578, 121969753, 121974883, 121992913, 121996909, 122020185, 122024935, 122052816), as in step 2 of module M00121.
Step 2: (S)-4-Amino-5-oxopentanoate => 5-Aminolevulinate. Reaction R02272 (122027132, 122030057, 122031913, 122034449), as in step 3 of module M00121.
Step 3: 5-Aminolevulinate => Porphobilinogen. Reaction R00036 (122031895, 122034373), as in step 4 of module M00121.
Step 4: Porphobilinogen => Hydroxymethylbilane. Reaction R00084 (122012331, 122015750, 122021268, 122024807), as in step 5 of module M00121.
Step 5: Hydroxymethylbilane => Uroporphyrinogen III. Reaction R03165 (122051386, 122055704), as in step 6 of module M00121.
Step 6: Uroporphyrinogen III => Coproporphyrinogen III. Reaction R03197 (122027209, 122029587, 122050966, 122055540), as in step 7 of module M00121.
Step 7: Coproporphyrinogen III => Coproporphyrin III. Coproporphyrinogen III + 3 Oxygen <=> Coproporphyrin III + 3 Hydrogen peroxide (R04178, EC 1.3.3.15). Catalysed by protoporphyrinogen/coproporphyrinogen III oxidase: 122010073, 122015956, 122020542, 122024025.
Step 8: Coproporphyrin III => Fe-coproporphyrin III. Fe-coproporphyrin III + 2 H+ <=> Coproporphyrin III + Fe2+ (R11329, EC 4.99.1.9). Catalysed by protoporphyrin/coproporphyrin ferrochelatase: 121970560, 121971996, 121975633, 121977019, 121980046, 121987827, 122051441, 122055656.
Step 9: Fe-coproporphyrin III => Heme. Reaction R11522. No gene is listed for this step.

## Siroheme biosynthesis, glutamyl-tRNA => siroheme (module M00846, partly present)
Step 1: L-Glutamyl-tRNA(Glu) => (S)-4-Amino-5-oxopentanoate. Reaction R04109 (121967578, 121969753, 121974883, 121992913, 121996909, 122020185, 122024935, 122052816), as in step 2 of module M00121.
Step 2: (S)-4-Amino-5-oxopentanoate => 5-Aminolevulinate. Reaction R02272 (122027132, 122030057, 122031913, 122034449), as in step 3 of module M00121.
Step 3: 5-Aminolevulinate => Porphobilinogen. Reaction R00036 (122031895, 122034373), as in step 4 of module M00121.
Step 4: Porphobilinogen => Hydroxymethylbilane. Reaction R00084 (122012331, 122015750, 122021268, 122024807), as in step 5 of module M00121.
Step 5: Hydroxymethylbilane => Uroporphyrinogen III. Reaction R03165 (122051386, 122055704), as in step 6 of module M00121.
Step 6: Uroporphyrinogen III => Precorrin 2. 2 S-Adenosyl-L-methionine + Uroporphyrinogen III <=> 2 S-Adenosyl-L-homocysteine + Precorrin 2 (R03194, EC 2.1.1.107). Catalysed by uroporphyrin-III C-methyltransferase: 121981588, 121985466.
Step 7: Precorrin 2 => Sirohydrochlorin. Reaction R03947. No gene is listed for this step.
Step 8: Sirohydrochlorin => Siroheme. Siroheme + 2 H+ <=> Fe2+ + Sirohydrochlorin (R02864, EC 4.99.1.4). Catalysed by sirohydrochlorin ferrochelatase: 121997727, 122037501.

## Ubiquinone biosynthesis, eukaryotes, 4-hydroxybenzoate + polyprenyl-PP => ubiquinone (module M00128, partly present)
Step 1: 4-Hydroxybenzoate + all-trans-Polyprenyl diphosphate => 4-Hydroxy-3-polyprenylbenzoate. all-trans-Polyprenyl diphosphate + 4-Hydroxybenzoate <=> 4-Hydroxy-3-polyprenylbenzoate + Diphosphate (R05000, EC 2.5.1.39). Catalysed by 4-hydroxybenzoate polyprenyltransferase: 122012349, 122016600.
Step 2: 4-Hydroxy-3-polyprenylbenzoate => 3,4-Dihydroxy-5-polyprenylbenzoate. 4-Hydroxy-3-polyprenylbenzoate + 2 Reduced [2Fe-2S] ferredoxin + Oxygen + 2 H+ <=> 3,4-Dihydroxy-5-polyprenylbenzoate + 2 Oxidized [2Fe-2S] ferredoxin + H2O (R08770, EC 1.14.15.45). Catalysed by 4-hydroxy-3-polyprenylbenzoate 5-hydroxylase / 2-methoxy-6-polyprenylphenol 4-hydroxylase: 122010401, 122016950.
Step 3: 3,4-Dihydroxy-5-polyprenylbenzoate => 3-Methoxy-4-hydroxy-5-polyprenylbenzoate. 3,4-Dihydroxy-5-polyprenylbenzoate + S-Adenosyl-L-methionine <=> 3-Methoxy-4-hydroxy-5-polyprenylbenzoate + S-Adenosyl-L-homocysteine (R08771, EC 2.1.1.114). Catalysed by polyprenyldihydroxybenzoate methyltransferase / 3-demethylubiquinol 3-O-methyltransferase: 122019877, 122024779.
Step 4: 3-Methoxy-4-hydroxy-5-polyprenylbenzoate => 2-Polyprenyl-6-methoxyphenol. 3-Methoxy-4-hydroxy-5-polyprenylbenzoate <=> 2-Polyprenyl-6-methoxyphenol + CO2 (R08772, EC 4.1.1.130). Catalysed by 4-hydroxy-3-methoxy-5-polyprenylbenzoate decarboxylase: 122001780, 122042212, 122046742.
Step 5: 2-Polyprenyl-6-methoxyphenol => 2-Methoxy-6-all-trans-polyprenyl-1,4-benzoquinol. 2-Polyprenyl-6-methoxyphenol + 2 Reduced [2Fe-2S] ferredoxin + Oxygen + 2 H+ <=> 2-Methoxy-6-all-trans-polyprenyl-1,4-benzoquinol + 2 Oxidized [2Fe-2S] ferredoxin + H2O (R13426, EC 1.14.15.46). Catalysed by 4-hydroxy-3-polyprenylbenzoate 5-hydroxylase / 2-methoxy-6-polyprenylphenol 4-hydroxylase: 122010401, 122016950.
Step 6: 2-Methoxy-6-all-trans-polyprenyl-1,4-benzoquinol => 5-Methoxy-2-methyl-3-(all-trans-polyprenyl)benzene-1,4-diol. S-Adenosyl-L-methionine + 2-Methoxy-6-all-trans-polyprenyl-1,4-benzoquinol <=> S-Adenosyl-L-homocysteine + 5-Methoxy-2-methyl-3-(all-trans-polyprenyl)benzene-1,4-diol (R09737, EC 2.1.1.201). Catalysed by 2-methoxy-6-polyprenyl-1,4-benzoquinol methylase: 121991294, 122038932, 122042903, 122047423.
Step 7: 5-Methoxy-2-methyl-3-(all-trans-polyprenyl)benzene-1,4-diol => 2-Polyprenyl-3-methyl-6-methoxy-1,4-benzoquinone. Reaction R13456. No gene is listed for this step.
Step 8: 2-Polyprenyl-3-methyl-6-methoxy-1,4-benzoquinone => 2-Polyprenyl-3-methyl-5-hydroxy-6-methoxy-1,4-benzoquinone. Reaction R13408. No gene is listed for this step.
Step 9: 2-Polyprenyl-3-methyl-5-hydroxy-6-methoxy-1,4-benzoquinone => Ubiquinone. 2-Polyprenyl-3-methyl-5-hydroxy-6-methoxy-1,4-benzoquinone + S-Adenosyl-L-methionine <=> Ubiquinone + S-Adenosyl-L-homocysteine (R08781, EC 2.1.1.64). Catalysed by polyprenyldihydroxybenzoate methyltransferase / 3-demethylubiquinol 3-O-methyltransferase: 122019877, 122024779.

## Thiamine biosynthesis, plants, AIR (+ NAD+) => TMP/thiamine/TPP (module M00897, partly present)
Step 1: Glycine + NAD+ => ADP-5-ethyl-4-methylthiazole-2-carboxylate. NAD+ + Glycine + [Protein]-L-cysteine <=> ADP-5-ethyl-4-methylthiazole-2-carboxylate + Nicotinamide + [Protein]-dehydroalanine + 3 H2O (R10685, EC 2.4.2.60). Catalysed by cysteine-dependent adenosine diphosphate thiazole synthase: 121967276, 122021558, 122025718, 122052496.
Step 2: ADP-5-ethyl-4-methylthiazole-2-carboxylate => 2-(2-Carboxy-4-methylthiazol-5-yl)ethyl phosphate. Reaction R10711. No gene is listed for this step.
Step 3: New starting compound: Aminoimidazole ribotide => 4-Amino-2-methyl-5-(phosphooxymethyl)pyrimidine. Reaction R03472. No gene is listed for this step.
Step 4: 4-Amino-2-methyl-5-(phosphooxymethyl)pyrimidine => 4-Amino-5-hydroxymethyl-2-methylpyrimidine diphosphate. ATP + 4-Amino-2-methyl-5-(phosphooxymethyl)pyrimidine <=> ADP + 4-Amino-5-hydroxymethyl-2-methylpyrimidine diphosphate (R04509, EC 2.7.4.7). Catalysed by hydroxymethylpyrimidine kinase / phosphomethylpyrimidine kinase / thiamine-phosphate diphosphorylase: 122020767, 122024293.
Step 5: 4-Amino-5-hydroxymethyl-2-methylpyrimidine diphosphate + 2-(2-Carboxy-4-methylthiazol-5-yl)ethyl phosphate => Thiamin monophosphate. 4-Amino-5-hydroxymethyl-2-methylpyrimidine diphosphate + 2-(2-Carboxy-4-methylthiazol-5-yl)ethyl phosphate <=> Thiamin monophosphate + Diphosphate + CO2 (R10712, EC 2.5.1.3). Catalysed by hydroxymethylpyrimidine kinase / phosphomethylpyrimidine kinase / thiamine-phosphate diphosphorylase: 122020767, 122024293.
Step 6: Thiamin monophosphate => Thiamine. Thiamin monophosphate + H2O <=> Thiamine + Orthophosphate (R02135, EC 3.1.3.100). Catalysed by thiamine phosphate phosphatase / amino-HMP aminohydrolase: 121972850, 121977876, 122025077, 122056395.
Step 7: Thiamine => Thiamin diphosphate. ATP + Thiamine <=> AMP + Thiamin diphosphate (R00619, EC 2.7.6.2). Catalysed by thiamine pyrophosphokinase: 122019494, 122020848, 122023805, 122024531, 122053129.

## Ascorbate biosynthesis, animals, glucose-1P => ascorbate (module M00129, partly present)
Step 1: D-Glucose 1-phosphate => UDP-glucose. UTP + D-Glucose 1-phosphate <=> Diphosphate + UDP-glucose (R00289, EC 2.7.7.9). Catalysed by UTP--glucose-1-phosphate uridylyltransferase: 122002861, 122007131, 122008863, 122017808.
Step 2: UDP-glucose => UDP-glucuronate. UDP-glucose + H2O + 2 NAD+ <=> UDP-glucuronate + 2 NADH + 2 H+ (R00286, EC 1.1.1.22). Catalysed by UDPglucose 6-dehydrogenase: 121973104, 121975640, 121977344, 122002786, 122007058, 122019983, 122023416, 122023663, 122027278, 122029624, 122031001, 122034351, 122034447.
Step 3: UDP-glucuronate => beta-D-Glucuronoside. Reaction R01383. No gene is listed for this step.
Step 4: beta-D-Glucuronoside => D-Glucuronate. Reaction R01478. No gene is listed for this step.
Step 5: D-Glucuronate => L-Gulonate. L-Gulonate + NADP+ <=> D-Glucuronate + NADPH + H+ (R01481, EC 1.1.1.2). Catalysed by alcohol dehydrogenase (NADP+): 121967096, 122028133, 122030213, 122052291.
Step 6: L-Gulonate => L-Gulono-1,4-lactone. Reaction R02933. No gene is listed for this step.
Step 7: L-Gulono-1,4-lactone => Ascorbate. L-Gulono-1,4-lactone + Oxygen <=> L-xylo-Hexulonolactone + Hydrogen peroxide (R03184, EC 1.1.3.8). Catalysed by L-gulonolactone oxidase: 121972732, 121981092, 121984901, 122001966, 122008737, 122011480, 122011795, 122014446, 122031546. Then: Ascorbate <=> L-xylo-Hexulonolactone (R00647). Non-enzymatic. Alternatively: L-Gulono-1,4-lactone + Oxygen <=> Ascorbate + Hydrogen peroxide (R10053, EC 1.1.3.8). Catalysed by L-gulonolactone oxidase: 121972732, 121981092, 121984901, 122001966, 122008737, 122011480, 122011795, 122014446, 122031546.

## Pantothenate biosynthesis, valine/L-aspartate => pantothenate (module M00119, partly present)
Step 1: L-Valine <=> 3-Methyl-2-oxobutanoic acid. L-Valine + 2-Oxoglutarate <=> 3-Methyl-2-oxobutanoic acid + L-Glutamate (R01214, EC 2.6.1.42). Catalysed by branched-chain amino acid aminotransferase: 121982317, 121986204, 122040181, 122041733, 122046256, 122047337.
Step 2: 3-Methyl-2-oxobutanoic acid => 2-Dehydropantoate. 5,10-Methylenetetrahydrofolate + 3-Methyl-2-oxobutanoic acid + H2O <=> Tetrahydrofolate + 2-Dehydropantoate (R01226, EC 2.1.2.11). Catalysed by 3-methyl-2-oxobutanoate hydroxymethyltransferase: 122018873, 122018874.
Step 3: 2-Dehydropantoate => (R)-Pantoate. Reaction R02472. No gene is listed for this step.
Step 4: New starting compound: L-Aspartate => beta-Alanine. Reaction R00489. No gene is listed for this step.
Step 5: (R)-Pantoate + beta-Alanine => Pantothenate. ATP + (R)-Pantoate + beta-Alanine <=> AMP + Diphosphate + Pantothenate (R02473, EC 6.3.2.1). Catalysed by pantoate--beta-alanine ligase: 122001723, 122006015.

## C1-unit interconversion, prokaryotes (module M00140, partly present)
Step 1: Tetrahydrofolate => 5,10-Methylenetetrahydrofolate. 5,10-Methylenetetrahydrofolate + Glycine + H2O <=> Tetrahydrofolate + L-Serine (R00945, EC 2.1.2.1). Catalysed by glycine hydroxymethyltransferase: 121970204, 121975286, 121983826, 122002140, 122006394, 122008205, 122017206, 122020629, 122036990, 122041691, 122045678, 122046214, 122051455, 122052075, 122055988.
Step 2: 5,10-Methylenetetrahydrofolate <=> 5,10-Methenyltetrahydrofolate. Reaction R01220. No gene is listed for this step.
Step 3: 5,10-Methenyltetrahydrofolate <=> 10-Formyltetrahydrofolate. Reaction R01655. No gene is listed for this step.
Step 4: 10-Formyltetrahydrofolate => Tetrahydrofolate. Tetrahydrofolate + Formate + ATP <=> ADP + Orthophosphate + 10-Formyltetrahydrofolate (R00943, EC 6.3.4.3). Catalysed by formate--tetrahydrofolate ligase: 121991671, 121995558, 122042392, 122046904.

## Further reactions
2-Oxo-3-hydroxy-4-phosphobutanoate <=> O-Phospho-4-hydroxy-L-threonine. O-Phospho-4-hydroxy-L-threonine + 2-Oxoglutarate <=> 2-Oxo-3-hydroxy-4-phosphobutanoate + L-Glutamate (R05085, EC 2.6.1.52). Catalysed by phosphoserine aminotransferase: 122027324, 122029714.
Pyridoxine phosphate => Pyridoxal phosphate. Pyridoxine phosphate + Oxygen <=> Hydrogen peroxide + Pyridoxal phosphate (R00278, EC 1.4.3.5). Catalysed by pyridoxamine 5'-phosphate oxidase: 121989068, 121997982, 122050904.
L-Glutamine => Carbamoyl phosphate. 2 ATP + L-Glutamine + HCO3- + H2O <=> 2 ADP + Orthophosphate + L-Glutamate + Carbamoyl phosphate (R00575, EC 6.3.5.5). Catalysed by carbamoyl-phosphate synthase large subunit: 122051211, 122055872, 122055875; carbamoyl-phosphate synthase small subunit: 122026878, 122029314.
Carbamoyl phosphate => N-Carbamoyl-L-aspartate. Carbamoyl phosphate + L-Aspartate <=> Orthophosphate + N-Carbamoyl-L-aspartate (R01397, EC 2.1.3.2). Catalysed by aspartate carbamoyltransferase catalytic subunit: 121969847, 121974967.
N-Carbamoyl-L-aspartate => (S)-Dihydroorotate. (S)-Dihydroorotate + H2O <=> N-Carbamoyl-L-aspartate (R01993, EC 3.5.2.3). Catalysed by dihydroorotase: 121979002, 122037874.
(S)-Dihydroorotate => Orotate. (S)-Dihydroorotate + Quinone <=> Orotate + Hydroquinone (R01868, EC 1.3.5.2). Catalysed by dihydroorotate dehydrogenase: 121971398, 122030000.
Orotate + 5-Phospho-alpha-D-ribose 1-diphosphate => Orotidine 5'-phosphate. Orotidine 5'-phosphate + Diphosphate <=> Orotate + 5-Phospho-alpha-D-ribose 1-diphosphate (R01870, EC 2.4.2.10). Catalysed by uridine monophosphate synthetase: 122037447, 122037818.
Orotidine 5'-phosphate => UMP. Orotidine 5'-phosphate <=> UMP + CO2 (R00965, EC 4.1.1.23). Catalysed by uridine monophosphate synthetase: 122037447, 122037818.
3-Aminopropanal => beta-Alanine. 3-Aminopropanal + NAD+ + H2O <=> beta-Alanine + NADH + H+ (R00904, EC 1.2.1.3). Catalysed by aldehyde dehydrogenase (NAD+): 121967559, 121982356, 121986242, 122001027, 122005308, 122017739, 122027050, 122029435, 122040918, 122045429, 122049409, 122052791.
8-Amino-7-(carboxyamino)nonanoate => Dethiobiotin. 8-Amino-7-(carboxyamino)nonanoate + ATP <=> Dethiobiotin + ADP + Orthophosphate (R12934, EC 6.3.3.3). Catalysed by bifunctional dethiobiotin synthetase / spermidine---8-amino-7-oxononanoate transaminase: 121967306, 122025747, 122025755, 122038531.
D-Ribose 5-phosphate + D-Glyceraldehyde 3-phosphate + L-Glutamine => Pyridoxal phosphate. D-Ribose 5-phosphate + D-Glyceraldehyde 3-phosphate + L-Glutamine <=> Pyridoxal phosphate + L-Glutamate + 3 H2O + Orthophosphate (R10089, EC 4.3.3.6). Catalysed by pyridoxal 5'-phosphate synthase pdxS subunit: 121992673, 121996634, 122031230, 122041025, 122042422, 122045536, 122046932; pyridoxal 5'-phosphate synthase pdxT subunit: 121991777, 121995676.
Chorismate => 4-Amino-4-deoxychorismate. Chorismate + L-Glutamine <=> 4-Amino-4-deoxychorismate + L-Glutamate (R01716, EC 2.6.1.85). Catalysed by para-aminobenzoate synthetase: 122027017, 122029324.
4-Amino-4-deoxychorismate => 4-Aminobenzoate. 4-Amino-4-deoxychorismate <=> 4-Aminobenzoate + Pyruvate (R05553, EC 4.1.3.38). Catalysed by 4-amino-4-deoxychorismate lyase: 121986391, 121989401, 121998350, 122038571.
Phylloquinone => Phylloquinol. Phylloquinone + NADH + H+ <=> Phylloquinol + NAD+ (R03816, EC 1.6.5.2). Catalysed by NAD(P)H dehydrogenase (quinone): 121975967, 121982092, 121982093, 121988629, 121997511, 122003084, 122007342, 122032743, 122034295, 122034807.
Heme => Heme O. Heme + H2O + trans,trans-Farnesyl diphosphate <=> Heme O + Diphosphate (R07411, EC 2.5.1.141). Catalysed by heme o synthase: 122024375, 122055639.
Heme O => Heme A. Heme O + H2O + 2 Acceptor <=> Heme A + 2 Reduced acceptor (R07412, EC 1.17.99.9). Catalysed by heme a synthase: 122027346, 122029647.
GTP => 7,8-Dihydroneopterin 3'-triphosphate. GTP + H2O <=> 7,8-Dihydroneopterin 3'-triphosphate + Formate (R00424, EC 3.5.4.16). Catalysed by GTP cyclohydrolase IA: 121972083, 121977089, 121986808, 121994979, 122011019, 122014059, 122019870, 122023626, 122035342, 122044276, 122051343, 122055748.
4-Methyl-5-(2-phosphooxyethyl)thiazole + 4-Amino-5-hydroxymethyl-2-methylpyrimidine diphosphate => Thiamin monophosphate. 4-Amino-5-hydroxymethyl-2-methylpyrimidine diphosphate + 4-Methyl-5-(2-phosphooxyethyl)thiazole <=> Diphosphate + Thiamin monophosphate (R03223, EC 2.5.1.3). Catalysed by hydroxymethylpyrimidine kinase / phosphomethylpyrimidine kinase / thiamine-phosphate diphosphorylase: 122020767, 122024293.
Menaquinone => Menaquinol. Menaquinone + H+ + NADH <=> Menaquinol + NAD+ (R02964, EC 1.6.5.2). Catalysed by NAD(P)H dehydrogenase (quinone): 121975967, 121982092, 121982093, 121988629, 121997511, 122003084, 122007342, 122032743, 122034295, 122034807.
NAD+ => NADP+. ATP + NAD+ <=> ADP + NADP+ (R00104, EC 2.7.1.23). Catalysed by NAD+ kinase: 121992513, 121996450, 122008038, 122013461, 122019966, 122023562, 122036621, 122037543, 122051511, 122051516, 122056036.
Dihydrofolate <=> Folate. Dihydrofolate + NAD+ <=> Folate + NADH + H+ (R02235, EC 1.5.1.3). Catalysed by dihydrofolate reductase / thymidylate synthase: 121988359, 122038701.
Folate => Tetrahydrofolate. Tetrahydrofolate + 2 NAD+ <=> Folate + 2 NADH + 2 H+ (R00937, EC 1.5.1.3). Catalysed by dihydrofolate reductase / thymidylate synthase: 121988359, 122038701.
Tetrahydrofolate <=> THF-L-glutamate. ATP + Tetrahydrofolate + L-Glutamate <=> ADP + Orthophosphate + THF-L-glutamate (R00942, EC 6.3.2.17). Catalysed by folylpolyglutamate synthase: 121967392, 122015440, 122020894, 122023607, 122047118, 122052605, 122052607.
Folate => Tetrahydrofolate. Tetrahydrofolate + 2 NADP+ <=> Folate + 2 NADPH + 2 H+ (R00940, EC 1.5.1.3). Catalysed by dihydrofolate reductase / thymidylate synthase: 121988359, 122038701.
Dihydrofolate <=> Folate. Dihydrofolate + NADP+ <=> Folate + NADPH + H+ (R02236, EC 1.5.1.3). Catalysed by dihydrofolate reductase / thymidylate synthase: 121988359, 122038701.
UDP-glucuronate <=> UDP-D-galacturonate (R01385, EC 5.1.3.6). Catalysed by UDP-glucuronate 4-epimerase: 121971241, 121976433, 121980923, 121981662, 121982351, 121984813, 121985525, 121986236, 121989798, 121998749, 122009431, 122010670, 122010861, 122015599, 122017731, 122019781, 122019871, 122023347, 122023627, 122033869, 122042791, 122047308, 122051314.
4-Amino-5-hydroxymethyl-2-methylpyrimidine => 4-Amino-2-methyl-5-(phosphooxymethyl)pyrimidine. ATP + 4-Amino-5-hydroxymethyl-2-methylpyrimidine <=> ADP + 4-Amino-2-methyl-5-(phosphooxymethyl)pyrimidine (R03471, EC 2.7.1.49). Catalysed by hydroxymethylpyrimidine kinase / phosphomethylpyrimidine kinase / thiamine-phosphate diphosphorylase: 122020767, 122024293.
5-(2-Hydroxyethyl)-4-methylthiazole => 4-Methyl-5-(2-phosphooxyethyl)thiazole. ATP + 5-(2-Hydroxyethyl)-4-methylthiazole <=> ADP + 4-Methyl-5-(2-phosphooxyethyl)thiazole (R04448, EC 2.7.1.50). Catalysed by hydroxyethylthiazole kinase: 121971084, 121976580.
Enzyme N6-(dihydrolipoyl)lysine <=> Enzyme N6-(lipoyl)lysine. Enzyme N6-(dihydrolipoyl)lysine + NAD+ <=> Enzyme N6-(lipoyl)lysine + NADH + H+ (R07618, EC 1.8.1.4). Catalysed by dihydrolipoyl dehydrogenase: 121982037, 121985907, 122009962, 122015401, 122031834, 122034484.
Pyridoxal <=> Pyridoxal phosphate. Pyridoxal phosphate + H2O <=> Pyridoxal + Orthophosphate (R00173, EC 3.1.3.74). Catalysed by pyridoxal phosphate phosphatase PHOSPHO2: 121981348, 121985224, 121999848, 122005051, 122040449, 122042796, 122044971, 122047314.
Pyridoxal <=> Pyridoxal phosphate. ATP + Pyridoxal <=> ADP + Pyridoxal phosphate (R00174, EC 2.7.1.35). Catalysed by pyridoxine kinase: 122002306, 122006562.
L-Methionine => S-Adenosyl-L-methionine. Orthophosphate + Diphosphate + S-Adenosyl-L-methionine <=> ATP + L-Methionine + H2O (R00177, EC 2.5.1.6). Catalysed by S-adenosylmethionine synthetase: 121972020, 121977044, 122012288, 122012293, 122017508, 122023108, 122036337, 122036732, 122039562, 122049041, 122051266, 122051417, 122051421, 122054195, 122055672, 122055678, 122055817.
Nicotinate => Nicotinate D-ribonucleotide. Nicotinate D-ribonucleotide + Diphosphate + ADP + Orthophosphate <=> Nicotinate + 5-Phospho-alpha-D-ribose 1-diphosphate + ATP + H2O + H+ (R01724, EC 6.3.4.21). Catalysed by nicotinate phosphoribosyltransferase: 121991857, 122038991, 122051439, 122055659.
Pyridoxine <=> Pyridoxine phosphate. ATP + Pyridoxine <=> ADP + Pyridoxine phosphate (R01909, EC 2.7.1.35). Catalysed by pyridoxine kinase: 122002306, 122006562.
Pyridoxine <=> Pyridoxine phosphate. Pyridoxine + Orthophosphate <=> Pyridoxine phosphate + H2O (R01911, EC 3.1.3.74). Catalysed by pyridoxal phosphate phosphatase PHOSPHO2: 121981348, 121985224, 121999848, 122005051, 122040449, 122042796, 122044971, 122047314.
3-(4-Hydroxyphenyl)pyruvate => Homogentisate. 3-(4-Hydroxyphenyl)pyruvate + Oxygen <=> Homogentisate + CO2 (R02521, EC 1.13.11.27). Catalysed by 4-hydroxyphenylpyruvate dioxygenase: 122003012, 122007264.
L-Cysteine => [Enzyme]-S-sulfanylcysteine. [Enzyme]-cysteine + L-Cysteine <=> [Enzyme]-S-sulfanylcysteine + L-Alanine (R07460, EC 2.8.1.7). Catalysed by cysteine desulfurase: 122027475, 122029569.
Retinol <=> Retinal. Retinol + NADP+ <=> Retinal + NADPH + H+ (R08379, EC 1.1.1.300). Catalysed by retinol dehydrogenase 12: 121968405.
THF-polyglutamate <=> THF-polyglutamate. ATP + THF-polyglutamate(n) + L-Glutamate <=> ADP + Orthophosphate + THF-polyglutamate(n+1) (R04241, EC 6.3.2.17). Catalysed by folylpolyglutamate synthase: 121967392, 122015440, 122020894, 122023607, 122047118, 122052605, 122052607.
THF-polyglutamate => Tetrahydrofolate. THF-polyglutamate + (n-1) H2O <=> Tetrahydrofolate + (n-1) L-Glutamate (R04242, EC 3.4.19.9). Catalysed by gamma-glutamyl hydrolase: 122040454, 122044975.

## Modules complete in this genome
Tocopherol/tocotorienol biosynthesis, homogentisate + phytyl/geranylgeranyl-PP => tocopherol/tocotorienol (M00112)
Riboflavin biosynthesis, plants and bacteria, GTP => riboflavin/FMN/FAD (M00125)
Tetrahydrofolate biosynthesis, GTP => THF (M00126)
Adenine ribonucleotide biosynthesis, IMP => ADP,ATP (M00049)
Pyrimidine ribonucleotide biosynthesis, UMP => UDP/UTP,CDP/CTP (M00052)
Ascorbate biosynthesis, plants, fructose-6P => ascorbate (M00114)
NAD biosynthesis, aspartate => quinolinate => NAD (M00115)
Glutathione biosynthesis, glutamate => glutathione (M00118)
Coenzyme A biosynthesis, pantothenate => CoA (M00120)
Heme biosynthesis, plants and bacteria, glutamate => heme (M00121)
Biotin biosynthesis, pimeloyl-ACP/CoA => biotin (M00123)
Lipoic acid biosynthesis, plants and bacteria, octanoyl-ACP => dihydrolipoyl-E2/H (M00881)
Lipoic acid biosynthesis, eukaryotes, octanoyl-ACP => dihydrolipoyl-H (M00882)
Molybdenum cofactor biosynthesis, GTP => molybdenum cofactor (M00880)
Phylloquinone biosynthesis, chorismate (+ phytyl-PP) => phylloquinol (M00932)
Plastoquinone biosynthesis, homogentisate + solanesyl-PP => plastoquinol (M00933)
Pyridoxal phosphate biosynthesis, R5P + glyceraldehyde-3P + glutamine => pyridoxal-P (M00916)
